Biosynthesis of amino acids - Nocardia yamanashiensis
KEGG pathway nya01230
Organism: Nocardia yamanashiensis (Prokaryotes > Bacteria > Actinomycetota > Nocardia)
Projected from a reference pathway through KEGG orthologs, so not all of it need apply to this organism.
Class: Pathway map

This map presents a modular architecture of the biosynthesis pathways of twenty amino acids, which may be viewed as consisting of the core part and its extensions. The core part is the KEGG module for conversion of three-carbon compounds from glyceraldehyde-3P to pyruvate, together with the pathways around serine and glycine. This KEGG module is the most conserved one in the KEGG MODULE database and is found in almost all the completely sequenced genomes. The extensions are the pathways containing the reaction modules RM001, RM033, RM032, and RM002 for biosynthesis of branched-chain amino acids (left) and basic amino acids (bottom), and the pathways for biosynthesis of histidine and aromatic amino acids (top right). It is interesting to note that the so-called essential amino acids that cannot be synthesized in human and other organisms generally appear in these extensions. Furthermore, the bottom extension of basic amino acids appears to be most divergent containing multiple pathways for lysine biosynthesis and multiple gene sets for arginine biosynthesis.

[Valine/isoleucine biosynthesis, pyruvate => valine / 2-oxobutanoate => isoleucine (module M00019, complete in this genome)]
Step 1: Pyruvate => (S)-2-Acetolactate. (S)-2-Acetolactate + CO2 <=> 2 Pyruvate (R00226, EC 2.2.1.6). Catalysed by acetolactate synthase I/II/III large subunit: LTV02_00730, LTV02_17095, LTV02_32560; acetolactate synthase I/III small subunit: ilvN (LTV02_00735).
Step 2: (S)-2-Acetolactate <=> 3-Hydroxy-3-methyl-2-oxobutanoic acid (R05071, EC 1.1.1.86). Catalysed by ketol-acid reductoisomerase: ilvC (LTV02_00740).
Step 3: 3-Hydroxy-3-methyl-2-oxobutanoic acid => (R)-2,3-Dihydroxy-3-methylbutanoate. (R)-2,3-Dihydroxy-3-methylbutanoate + NADP+ <=> 3-Hydroxy-3-methyl-2-oxobutanoic acid + NADPH + H+ (R04440, EC 1.1.1.86). Catalysed by ketol-acid reductoisomerase: ilvC.
Alternative to steps 2-3: (S)-2-Acetolactate => (R)-2,3-Dihydroxy-3-methylbutanoate. (R)-2,3-Dihydroxy-3-methylbutanoate + NADP+ <=> (S)-2-Acetolactate + NADPH + H+ (R04439, EC 1.1.1.86). Catalysed by ketol-acid reductoisomerase: ilvC.
Step 4: (R)-2,3-Dihydroxy-3-methylbutanoate => 3-Methyl-2-oxobutanoic acid. (R)-2,3-Dihydroxy-3-methylbutanoate <=> 3-Methyl-2-oxobutanoic acid + H2O (R04441, EC 4.2.1.9). Catalysed by dihydroxy-acid dehydratase: ilvD (LTV02_00720), ilvD (LTV02_15320).
Step 5: 3-Methyl-2-oxobutanoic acid <=> L-Valine. L-Valine + 2-Oxoglutarate <=> 3-Methyl-2-oxobutanoic acid + L-Glutamate (R01214, EC 2.6.1.42). Catalysed by branched-chain amino acid aminotransferase: LTV02_33935.
Step 6: New starting compound: 2-Oxobutanoate => (S)-2-Aceto-2-hydroxybutanoate. Pyruvate + 2-Oxobutanoate <=> (S)-2-Aceto-2-hydroxybutanoate + CO2 (R08648, EC 2.2.1.6). Catalysed by acetolactate synthase I/II/III large subunit: LTV02_00730, LTV02_17095, LTV02_32560; acetolactate synthase I/III small subunit: ilvN.
Step 7: (S)-2-Aceto-2-hydroxybutanoate <=> (R)-3-Hydroxy-3-methyl-2-oxopentanoate (R05069, EC 1.1.1.86). Catalysed by ketol-acid reductoisomerase: ilvC.
Step 8: (R)-3-Hydroxy-3-methyl-2-oxopentanoate => (R)-2,3-Dihydroxy-3-methylpentanoate. (R)-2,3-Dihydroxy-3-methylpentanoate + NADP+ <=> (R)-3-Hydroxy-3-methyl-2-oxopentanoate + NADPH + H+ (R05068, EC 1.1.1.86). Catalysed by ketol-acid reductoisomerase: ilvC.
Step 9: (R)-2,3-Dihydroxy-3-methylpentanoate => (S)-3-Methyl-2-oxopentanoic acid. (R)-2,3-Dihydroxy-3-methylpentanoate <=> (S)-3-Methyl-2-oxopentanoic acid + H2O (R05070, EC 4.2.1.9). Catalysed by dihydroxy-acid dehydratase: ilvD.
Step 10: (S)-3-Methyl-2-oxopentanoic acid <=> L-Isoleucine. L-Isoleucine + 2-Oxoglutarate <=> (S)-3-Methyl-2-oxopentanoic acid + L-Glutamate (R02199, EC 2.6.1.42). Catalysed by branched-chain amino acid aminotransferase: LTV02_33935.

[Lysine biosynthesis, succinyl-DAP pathway, aspartate => lysine (module M00016, complete in this genome)]
Step 1: L-Aspartate => 4-Phospho-L-aspartate. ATP + L-Aspartate <=> ADP + 4-Phospho-L-aspartate (R00480, EC 2.7.2.4). Catalysed by aspartate kinase: LTV02_29955.
Step 2: 4-Phospho-L-aspartate => L-Aspartate 4-semialdehyde. L-Aspartate 4-semialdehyde + Orthophosphate + NADP+ <=> 4-Phospho-L-aspartate + NADPH + H+ (R02291, EC 1.2.1.11). Catalysed by aspartate-semialdehyde dehydrogenase: LTV02_29950.
Step 3: L-Aspartate 4-semialdehyde => (2S,4S)-4-Hydroxy-2,3,4,5-tetrahydrodipicolinate. L-Aspartate 4-semialdehyde + Pyruvate <=> (2S,4S)-4-Hydroxy-2,3,4,5-tetrahydrodipicolinate + H2O (R10147, EC 4.3.3.7). Catalysed by 4-hydroxy-tetrahydrodipicolinate synthase: dapA (LTV02_02425), LTV02_03805, dapA (LTV02_22610).
Step 4: (2S,4S)-4-Hydroxy-2,3,4,5-tetrahydrodipicolinate => 2,3,4,5-Tetrahydrodipicolinate. 2,3,4,5-Tetrahydrodipicolinate + NAD+ + H2O <=> (2S,4S)-4-Hydroxy-2,3,4,5-tetrahydrodipicolinate + NADH + H+ (R04198, EC 1.17.1.8). Catalysed by 4-hydroxy-tetrahydrodipicolinate reductase: dapB (LTV02_02300). Alternatively: 2,3,4,5-Tetrahydrodipicolinate + NADP+ + H2O <=> (2S,4S)-4-Hydroxy-2,3,4,5-tetrahydrodipicolinate + NADPH + H+ (R04199, EC 1.17.1.8). Catalysed by 4-hydroxy-tetrahydrodipicolinate reductase: dapB.
Step 5: 2,3,4,5-Tetrahydrodipicolinate => N-Succinyl-2-L-amino-6-oxoheptanedioate. Succinyl-CoA + 2,3,4,5-Tetrahydrodipicolinate + H2O <=> CoA + N-Succinyl-2-L-amino-6-oxoheptanedioate (R04365, EC 2.3.1.117). Catalysed by 2,3,4,5-tetrahydropyridine-2,6-dicarboxylate N-succinyltransferase: dapD (LTV02_21285).
Step 6: N-Succinyl-2-L-amino-6-oxoheptanedioate => N-Succinyl-LL-2,6-diaminoheptanedioate. N-Succinyl-LL-2,6-diaminoheptanedioate + 2-Oxoglutarate <=> N-Succinyl-2-L-amino-6-oxoheptanedioate + L-Glutamate (R04475, EC 2.6.1.17). Catalysed by acetylornithine/N-succinyldiaminopimelate aminotransferase: LTV02_35715; N-succinyldiaminopimelate aminotransferase: LTV02_28060.
Step 7: N-Succinyl-LL-2,6-diaminoheptanedioate => LL-2,6-Diaminoheptanedioate. N-Succinyl-LL-2,6-diaminoheptanedioate + H2O <=> Succinate + LL-2,6-Diaminoheptanedioate (R02734, EC 3.5.1.18). Catalysed by succinyl-diaminopimelate desuccinylase: dapE (LTV02_21280).
Step 8: LL-2,6-Diaminoheptanedioate <=> meso-2,6-Diaminoheptanedioate (R02735, EC 5.1.1.7). Catalysed by diaminopimelate epimerase: dapF (LTV02_02975).
Step 9: meso-2,6-Diaminoheptanedioate => L-Lysine. meso-2,6-Diaminoheptanedioate <=> L-Lysine + CO2 (R00451, EC 4.1.1.20). Catalysed by diaminopimelate decarboxylase: LTV02_09560, lysA (LTV02_25425), lysA (LTV02_37605).

[Histidine biosynthesis, PRPP => histidine (module M00026, complete in this genome)]
Step 1: 5-Phospho-alpha-D-ribose 1-diphosphate => 1-(5-Phospho-D-ribosyl)-ATP. 1-(5-Phospho-D-ribosyl)-ATP + Diphosphate <=> ATP + 5-Phospho-alpha-D-ribose 1-diphosphate (R01071, EC 2.4.2.17). Catalysed by ATP phosphoribosyltransferase: hisG (LTV02_13680).
Step 2: 1-(5-Phospho-D-ribosyl)-ATP => Phosphoribosyl-AMP. 1-(5-Phospho-D-ribosyl)-ATP + H2O <=> Phosphoribosyl-AMP + Diphosphate (R04035, EC 3.6.1.31). Catalysed by phosphoribosyl-ATP pyrophosphohydrolase: LTV02_13685.
Step 3: Phosphoribosyl-AMP => 5-(5-Phospho-D-ribosylaminoformimino)-1-(5-phosphoribosyl)-imidazole-4-carboxamide. Phosphoribosyl-AMP + H2O <=> 5-(5-Phospho-D-ribosylaminoformimino)-1-(5-phosphoribosyl)-imidazole-4-carboxamide (R04037, EC 3.5.4.19). Catalysed by phosphoribosyl-AMP cyclohydrolase: hisI (LTV02_35105).
Step 4: 5-(5-Phospho-D-ribosylaminoformimino)-1-(5-phosphoribosyl)-imidazole-4-carboxamide <=> N-(5'-Phospho-D-1'-ribulosylformimino)-5-amino-1-(5''-phospho-D-ribosyl)-4-imidazolecarboxamide (R04640, EC 5.3.1.16). Catalysed by phosphoribosyl isomerase A: priA (LTV02_35080).
Step 5: N-(5'-Phospho-D-1'-ribulosylformimino)-5-amino-1-(5''-phospho-D-ribosyl)-4-imidazolecarboxamide => D-erythro-1-(Imidazol-4-yl)glycerol 3-phosphate. N-(5'-Phospho-D-1'-ribulosylformimino)-5-amino-1-(5''-phospho-D-ribosyl)-4-imidazolecarboxamide + L-Glutamine <=> D-erythro-1-(Imidazol-4-yl)glycerol 3-phosphate + 1-(5'-Phosphoribosyl)-5-amino-4-imidazolecarboxamide + L-Glutamate (R04558, EC 4.3.2.10). Catalysed by imidazole glycerol-phosphate synthase subunit HisF: hisF (LTV02_35090); imidazole glycerol-phosphate synthase subunit HisH: hisH (LTV02_35050).
Step 6: D-erythro-1-(Imidazol-4-yl)glycerol 3-phosphate => 3-(Imidazol-4-yl)-2-oxopropyl phosphate. D-erythro-1-(Imidazol-4-yl)glycerol 3-phosphate <=> 3-(Imidazol-4-yl)-2-oxopropyl phosphate + H2O (R03457, EC 4.2.1.19). Catalysed by imidazoleglycerol-phosphate dehydratase: hisB (LTV02_35045).
Step 7: 3-(Imidazol-4-yl)-2-oxopropyl phosphate => L-Histidinol phosphate. L-Histidinol phosphate + 2-Oxoglutarate <=> 3-(Imidazol-4-yl)-2-oxopropyl phosphate + L-Glutamate (R03243, EC 2.6.1.9). Catalysed by histidinol-phosphate aminotransferase: LTV02_17080, cobC (LTV02_17630), hisC (LTV02_30495), LTV02_32545, LTV02_35040.
Step 8: L-Histidinol phosphate => L-Histidinol. L-Histidinol phosphate + H2O <=> L-Histidinol + Orthophosphate (R03013, EC 3.1.3.15). Catalysed by histidinol-phosphatase: hisN (LTV02_19645).
Step 9: L-Histidinol => L-Histidinal. L-Histidinol + NAD+ <=> L-Histidinal + NADH + H+ (R03012, EC 1.1.1.23). Catalysed by histidinol dehydrogenase: hisD (LTV02_35035).
Step 10: L-Histidinal => L-Histidine. L-Histidinal + H2O + NAD+ <=> L-Histidine + NADH + H+ (R01163, EC 1.1.1.23). Catalysed by histidinol dehydrogenase: hisD.

[Glycolysis, core module involving three-carbon compounds (module M00002, complete in this genome)]
Step 1: Glycerone phosphate <=> D-Glyceraldehyde 3-phosphate. D-Glyceraldehyde 3-phosphate <=> Glycerone phosphate (R01015, EC 5.3.1.1). Catalysed by triosephosphate isomerase (TIM): tpiA (LTV02_06955).
Step 2: D-Glyceraldehyde 3-phosphate <=> 3-Phospho-D-glyceroyl phosphate. D-Glyceraldehyde 3-phosphate + Orthophosphate + NAD+ <=> 3-Phospho-D-glyceroyl phosphate + NADH + H+ (R01061, EC 1.2.1.12). Catalysed by glyceraldehyde 3-phosphate dehydrogenase (phosphorylating): gap (LTV02_06945), LTV02_17795.
Step 3: 3-Phospho-D-glyceroyl phosphate <=> 3-Phospho-D-glycerate. ATP + 3-Phospho-D-glycerate <=> ADP + 3-Phospho-D-glyceroyl phosphate (R01512, EC 2.7.2.3). Catalysed by phosphoglycerate kinase: LTV02_06950.
Step 4: 3-Phospho-D-glycerate <=> 2-Phospho-D-glycerate. 2-Phospho-D-glycerate <=> 3-Phospho-D-glycerate (R01518, EC 5.4.2.11). Catalysed by 2,3-bisphosphoglycerate-dependent phosphoglycerate mutase: LTV02_24745.
Step 5: 2-Phospho-D-glycerate <=> Phosphoenolpyruvate. 2-Phospho-D-glycerate <=> Phosphoenolpyruvate + H2O (R00658, EC 4.2.1.11). Catalysed by enolase 1/2/3: eno (LTV02_22405).
Step 6: Phosphoenolpyruvate => Pyruvate. ATP + Pyruvate <=> ADP + Phosphoenolpyruvate (R00200, EC 2.7.1.40). Catalysed by pyruvate kinase: pyk (LTV02_35185).

[Threonine biosynthesis, aspartate => homoserine => threonine (module M00018, complete in this genome)]
Step 1: L-Aspartate => 4-Phospho-L-aspartate. Reaction R00480 (LTV02_29955), as in step 1 of module M00016.
Step 2: 4-Phospho-L-aspartate => L-Aspartate 4-semialdehyde. Reaction R02291 (LTV02_29950), as in step 2 of module M00016.
Step 3: L-Aspartate 4-semialdehyde => L-Homoserine. L-Homoserine + NAD+ <=> L-Aspartate 4-semialdehyde + NADH + H+ (R01773, EC 1.1.1.3). Catalysed by homoserine dehydrogenase: LTV02_25420. Alternatively: L-Homoserine + NADP+ <=> L-Aspartate 4-semialdehyde + NADPH + H+ (R01775, EC 1.1.1.3). Catalysed by homoserine dehydrogenase: LTV02_25420.
Step 4: L-Homoserine => O-Phospho-L-homoserine. ATP + L-Homoserine <=> ADP + O-Phospho-L-homoserine (R01771, EC 2.7.1.39). Catalysed by homoserine kinase: thrB (LTV02_25410).
Step 5: O-Phospho-L-homoserine => L-Threonine. O-Phospho-L-homoserine + H2O <=> L-Threonine + Orthophosphate (R01466, EC 4.2.3.1). Catalysed by threonine synthase: thrC (LTV02_25415).

[Ornithine biosynthesis, glutamate => ornithine (module M00028, complete in this genome)]
Step 1: L-Glutamate => N-Acetyl-L-glutamate. Acetyl-CoA + L-Glutamate <=> CoA + N-Acetyl-L-glutamate (R00259, EC 2.3.1.1). Catalysed by amino-acid N-acetyltransferase: LTV02_02790; glutamate N-acetyltransferase / amino-acid N-acetyltransferase: argJ (LTV02_35705); N-acetylglutamate synthase: LTV02_33660.
Step 2: N-Acetyl-L-glutamate => N-Acetyl-L-glutamate 5-phosphate. ATP + N-Acetyl-L-glutamate <=> ADP + N-Acetyl-L-glutamate 5-phosphate (R02649, EC 2.7.2.8). Catalysed by acetylglutamate kinase: argB (LTV02_35710).
Step 3: N-Acetyl-L-glutamate 5-phosphate => N-Acetyl-L-glutamate 5-semialdehyde. N-Acetyl-L-glutamate 5-semialdehyde + Orthophosphate + NADP+ <=> N-Acetyl-L-glutamate 5-phosphate + NADPH + H+ (R03443, EC 1.2.1.38). Catalysed by N-acetyl-gamma-glutamyl-phosphate reductase: argC (LTV02_35700).
Step 4: N-Acetyl-L-glutamate 5-semialdehyde => N-Acetylornithine. N-Acetylornithine + 2-Oxoglutarate <=> N-Acetyl-L-glutamate 5-semialdehyde + L-Glutamate (R02283, EC 2.6.1.11). Catalysed by acetylornithine/N-succinyldiaminopimelate aminotransferase: LTV02_35715.
Step 5: N-Acetylornithine => L-Ornithine. N-Acetylornithine + L-Glutamate <=> L-Ornithine + N-Acetyl-L-glutamate (R02282, EC 2.3.1.35). Catalysed by glutamate N-acetyltransferase / amino-acid N-acetyltransferase: argJ.

[Pentose phosphate pathway, non-oxidative phase, fructose-6P => ribose-5P (module M00007, complete in this genome)]
Step 1: D-Fructose 6-phosphate + D-Glyceraldehyde 3-phosphate <=> D-Erythrose 4-phosphate + D-Xylulose 5-phosphate (R01067, EC 2.2.1.1). Catalysed by transketolase: tkt (LTV02_07525).
Step 2: D-Erythrose 4-phosphate + D-Fructose 6-phosphate <=> Sedoheptulose 7-phosphate + D-Glyceraldehyde 3-phosphate. Sedoheptulose 7-phosphate + D-Glyceraldehyde 3-phosphate <=> D-Erythrose 4-phosphate + D-Fructose 6-phosphate (R08575, EC 2.2.1.2). Catalysed by transaldolase: tal (LTV02_07520).
Step 3: Sedoheptulose 7-phosphate + D-Glyceraldehyde 3-phosphate <=> D-Ribose 5-phosphate + D-Xylulose 5-phosphate (R01641, EC 2.2.1.1). Catalysed by transketolase: tkt.
Step 4: D-Xylulose 5-phosphate <=> D-Ribulose 5-phosphate. D-Ribulose 5-phosphate <=> D-Xylulose 5-phosphate (R01529, EC 5.1.3.1). Catalysed by ribulose-phosphate 3-epimerase: rpe (LTV02_06855).
Step 5: D-Ribulose 5-phosphate <=> D-Ribose 5-phosphate. D-Ribose 5-phosphate <=> D-Ribulose 5-phosphate (R01056, EC 5.3.1.6). Catalysed by ribose 5-phosphate isomerase B: LTV02_03550, LTV02_38165.

[Serine biosynthesis, glycerate-3P => serine (module M00020, complete in this genome)]
Step 1: 3-Phospho-D-glycerate <=> 3-Phosphonooxypyruvate. 3-Phospho-D-glycerate + NAD+ <=> 3-Phosphonooxypyruvate + NADH + H+ (R01513, EC 1.1.1.95). Catalysed by D-3-phosphoglycerate dehydrogenase / 2-oxoglutarate reductase: serA (LTV02_00910).
Step 2: 3-Phosphonooxypyruvate <=> O-Phospho-L-serine. O-Phospho-L-serine + 2-Oxoglutarate <=> 3-Phosphonooxypyruvate + L-Glutamate (R04173, EC 2.6.1.52). Catalysed by phosphoserine aminotransferase: serC (LTV02_27895).
Step 3: O-Phospho-L-serine => L-Serine. O-Phospho-L-serine + H2O <=> L-Serine + Orthophosphate (R00582, EC 3.1.3.3). Catalysed by phosphoserine phosphatase: serB (LTV02_00075).

[Citrate cycle, first carbon oxidation, oxaloacetate => 2-oxoglutarate (module M00010, complete in this genome)]
Step 1: Oxaloacetate + Acetyl-CoA => Citrate. Citrate + CoA <=> Acetyl-CoA + H2O + Oxaloacetate (R00351, EC 2.3.3.1, 2.3.3.5). Catalysed by citrate synthase: LTV02_01080, LTV02_27920, LTV02_27935.
Step 2: Citrate => Isocitrate. Citrate <=> cis-Aconitate + H2O (R01325, EC 4.2.1.3). Catalysed by aconitate hydratase: LTV02_08775. Then: Isocitrate <=> cis-Aconitate + H2O (R01900, EC 4.2.1.3). Catalysed by aconitate hydratase: LTV02_08775. Alternatively: Citrate <=> Isocitrate (R01324, EC 4.2.1.3). Catalysed by aconitate hydratase: LTV02_08775.
Step 3: Isocitrate => 2-Oxoglutarate. Isocitrate + NADP+ <=> Oxalosuccinate + NADPH + H+ (R01899, EC 1.1.1.42). Catalysed by isocitrate dehydrogenase: LTV02_26250. Then: Oxalosuccinate <=> 2-Oxoglutarate + CO2 (R00268, EC 1.1.1.42). Catalysed by isocitrate dehydrogenase: LTV02_26250. Alternatively: Isocitrate + NADP+ <=> 2-Oxoglutarate + CO2 + NADPH + H+ (R00267, EC 1.1.1.42). Catalysed by isocitrate dehydrogenase: LTV02_26250.

[Arginine biosynthesis, ornithine => arginine (module M00844, complete in this genome)]
Step 1: Carbamoyl phosphate + L-Ornithine => L-Citrulline. Carbamoyl phosphate + L-Ornithine <=> Orthophosphate + L-Citrulline (R01398, EC 2.1.3.3). Catalysed by ornithine carbamoyltransferase: argF (LTV02_35720).
Step 2: L-Citrulline + L-Aspartate => N-(L-Arginino)succinate. ATP + L-Citrulline + L-Aspartate <=> AMP + Diphosphate + N-(L-Arginino)succinate (R01954, EC 6.3.4.5). Catalysed by argininosuccinate synthase: LTV02_35780.
Step 3: N-(L-Arginino)succinate => L-Arginine + Fumarate. N-(L-Arginino)succinate <=> Fumarate + L-Arginine (R01086, EC 4.3.2.1). Catalysed by argininosuccinate lyase: argH (LTV02_35790).

[Methionine biosynthesis, aspartate => homoserine => methionine (module M00017, partly present)]
Step 1: L-Aspartate => 4-Phospho-L-aspartate. Reaction R00480 (LTV02_29955), as in step 1 of module M00016.
Step 2: 4-Phospho-L-aspartate => L-Aspartate 4-semialdehyde. Reaction R02291 (LTV02_29950), as in step 2 of module M00016.
Step 3: L-Aspartate 4-semialdehyde => L-Homoserine. Reaction R01773 (LTV02_25420), as in step 3 of module M00018. Alternatively: Reaction R01775 (LTV02_25420), as in step 3 of module M00018.
Step 4: L-Homoserine => O-Succinyl-L-homoserine. Succinyl-CoA + L-Homoserine <=> CoA + O-Succinyl-L-homoserine (R01777, EC 2.3.1.46). Catalysed by homoserine O-acetyltransferase/O-succinyltransferase: LTV02_26285; homoserine O-succinyltransferase/O-acetyltransferase: LTV02_33945.
Step 5: O-Succinyl-L-homoserine => L-Cystathionine. O-Succinyl-L-homoserine + L-Cysteine <=> L-Cystathionine + Succinate (R03260, EC 2.5.1.48). Catalysed by cystathionine gamma-synthase: LTV02_08800, LTV02_21905.
Step 6: From the product of step 3: L-Homoserine => O-Phospho-L-homoserine. Reaction R01771 (thrB), as in step 4 of module M00018.
Step 7: O-Phospho-L-homoserine => L-Cystathionine. Reaction R13363. No gene is listed for this step.
Step 8: L-Cystathionine => L-Homocysteine. Reaction R01286. No gene is listed for this step.
Step 9: L-Homocysteine => L-Methionine. 5-Methyltetrahydrofolate + L-Homocysteine <=> Tetrahydrofolate + L-Methionine (R00946, EC 2.1.1.13). Catalysed by 5-methyltetrahydrofolate--homocysteine methyltransferase: metH (LTV02_13745). Alternatively: 5-Methyltetrahydropteroyltri-L-glutamate + L-Homocysteine <=> Tetrahydropteroyltri-L-glutamate + L-Methionine (R04405, EC 2.1.1.14). Catalysed by 5-methyltetrahydropteroyltriglutamate--homocysteine methyltransferase: metE (LTV02_24960).

[Tryptophan biosynthesis, chorismate => tryptophan (module M00023, partly present)]
Step 1: Chorismate => Anthranilate. Chorismate + Ammonia <=> Anthranilate + Pyruvate + H2O (R00985, EC 4.1.3.27). Catalysed by anthranilate synthase component I: LTV02_35135. Alternatively: Chorismate + L-Glutamine <=> Anthranilate + Pyruvate + L-Glutamate (R00986, EC 4.1.3.27). Catalysed by anthranilate synthase component I: LTV02_35135.
Step 2: Anthranilate => N-(5-Phospho-D-ribosyl)anthranilate. N-(5-Phospho-D-ribosyl)anthranilate + Diphosphate <=> Anthranilate + 5-Phospho-alpha-D-ribose 1-diphosphate (R01073, EC 2.4.2.18). Catalysed by anthranilate phosphoribosyltransferase: trpD (LTV02_34250).
Step 3: N-(5-Phospho-D-ribosyl)anthranilate <=> 1-(2-Carboxyphenylamino)-1-deoxy-D-ribulose 5-phosphate (R03509, EC 5.3.1.24). Catalysed by phosphoribosylanthranilate isomerase: LTV02_08395, LTV02_21045; phosphoribosyl isomerase A: priA.
Step 4: 1-(2-Carboxyphenylamino)-1-deoxy-D-ribulose 5-phosphate => Indoleglycerol phosphate. 1-(2-Carboxyphenylamino)-1-deoxy-D-ribulose 5-phosphate <=> Indoleglycerol phosphate + CO2 + H2O (R03508, EC 4.1.1.48). Catalysed by indole-3-glycerol phosphate synthase: trpC (LTV02_35145).
Step 5: Indoleglycerol phosphate => L-Tryptophan. L-Serine + Indoleglycerol phosphate <=> L-Tryptophan + D-Glyceraldehyde 3-phosphate + H2O (R02722, EC 4.2.1.20). Catalysed by tryptophan synthase alpha chain: trpA (LTV02_02725), trpA (LTV02_35155); tryptophan synthase beta chain: trpB (LTV02_02730), trpB (LTV02_35150).

[Shikimate pathway, phosphoenolpyruvate + erythrose-4P => chorismate (module M00022, partly present)]
Step 1: Phosphoenolpyruvate + D-Erythrose 4-phosphate => 2-Dehydro-3-deoxy-D-arabino-heptonate 7-phosphate. Phosphoenolpyruvate + D-Erythrose 4-phosphate + H2O <=> 2-Dehydro-3-deoxy-D-arabino-heptonate 7-phosphate + Orthophosphate (R01826, EC 2.5.1.54). Catalysed by 3-deoxy-7-phosphoheptulonate synthase: LTV02_28080, LTV02_34390.
Step 2: 2-Dehydro-3-deoxy-D-arabino-heptonate 7-phosphate => 3-Dehydroquinate. 2-Dehydro-3-deoxy-D-arabino-heptonate 7-phosphate <=> 3-Dehydroquinate + Orthophosphate (R03083, EC 4.2.3.4). Catalysed by 3-dehydroquinate synthase: aroB (LTV02_06520).
Step 3: 3-Dehydroquinate => 3-Dehydroshikimate. 3-Dehydroquinate <=> 3-Dehydroshikimate + H2O (R03084, EC 4.2.1.10). Catalysed by 3-dehydroquinate dehydratase II: aroQ (LTV02_32635).
Step 4: 3-Dehydroshikimate => Shikimate. Reaction R02413. No gene is listed for this step.
Step 5: Shikimate => Shikimate 3-phosphate. Reaction R02412. No gene is listed for this step.
Step 6: Shikimate 3-phosphate => 5-O-(1-Carboxyvinyl)-3-phosphoshikimate. Phosphoenolpyruvate + Shikimate 3-phosphate <=> Orthophosphate + 5-O-(1-Carboxyvinyl)-3-phosphoshikimate (R03460, EC 2.5.1.19). Catalysed by 3-phosphoshikimate 1-carboxyvinyltransferase: aroA (LTV02_20480).
Step 7: 5-O-(1-Carboxyvinyl)-3-phosphoshikimate => Chorismate. 5-O-(1-Carboxyvinyl)-3-phosphoshikimate <=> Chorismate + Orthophosphate (R01714, EC 4.2.3.5). Catalysed by chorismate synthase: aroC (LTV02_06535).

[Phenylalanine biosynthesis, chorismate => phenylpyruvate => phenylalanine (module M00024, partly present)]
Step 1: Chorismate <=> Prephenate (R01715, EC 5.4.99.5). Catalysed by chorismate mutase: LTV02_23360.
Step 2: Prephenate => Phenylpyruvate. Prephenate <=> Phenylpyruvate + H2O + CO2 (R01373, EC 4.2.1.51). Catalysed by prephenate dehydratase: pheA (LTV02_31100).
Step 3: Phenylpyruvate => L-Phenylalanine. L-Phenylalanine + 2-Oxoglutarate <=> Phenylpyruvate + L-Glutamate (R00694, EC 2.6.1.1, 2.6.1.9). Catalysed by aspartate aminotransferase: LTV02_36710; histidinol-phosphate aminotransferase: LTV02_17080, cobC, hisC, LTV02_32545, LTV02_35040.

[Tyrosine biosynthesis, chorismate => HPP => tyrosine (module M00025, partly present)]
Step 1: Chorismate => Prephenate. Reaction R01715 (LTV02_23360), as in step 1 of module M00024.
Step 2: Prephenate => 3-(4-Hydroxyphenyl)pyruvate. Prephenate + NAD+ <=> 3-(4-Hydroxyphenyl)pyruvate + CO2 + NADH + H+ (R01728, EC 1.3.1.12). Catalysed by prephenate dehydrogenase: LTV02_30450.
Step 3: 3-(4-Hydroxyphenyl)pyruvate => L-Tyrosine. L-Tyrosine + 2-Oxoglutarate <=> 3-(4-Hydroxyphenyl)pyruvate + L-Glutamate (R00734, EC 2.6.1.1, 2.6.1.9). Catalysed by aspartate aminotransferase: LTV02_36710; histidinol-phosphate aminotransferase: LTV02_17080, cobC, hisC, LTV02_32545, LTV02_35040.

[Isoleucine biosynthesis, pyruvate => 2-oxobutanoate (module M00535, partly present)]
Step 1: Pyruvate => (R)-2-Methylmalate. Reaction R07399. No gene is listed for this step.
Step 2: (R)-2-Methylmalate => 2-Methylmaleate. (R)-2-Methylmalate <=> 2-Methylmaleate + H2O (R03896, EC 4.2.1.35). Catalysed by 3-isopropylmalate/(R)-2-methylmalate dehydratase large subunit: leuC (LTV02_00960); 3-isopropylmalate/(R)-2-methylmalate dehydratase small subunit: leuD (LTV02_00965).
Step 3: 2-Methylmaleate => D-erythro-3-Methylmalate. 2-Methylmaleate + H2O <=> D-erythro-3-Methylmalate (R03898, EC 4.2.1.35). Catalysed by 3-isopropylmalate/(R)-2-methylmalate dehydratase large subunit: leuC; 3-isopropylmalate/(R)-2-methylmalate dehydratase small subunit: leuD.
Step 4: D-erythro-3-Methylmalate => 2-Oxobutanoate. 2-Oxobutanoate + CO2 + NADH + H+ <=> D-erythro-3-Methylmalate + NAD+ (R00994, EC 1.1.1.85). Catalysed by 3-isopropylmalate dehydrogenase: LTV02_00920, LTV02_35325.

[Formaldehyde assimilation, ribulose monophosphate pathway (module M00345, partly present)]
Step 1: D-Ribulose 5-phosphate + Formaldehyde <=> D-arabino-Hex-3-ulose 6-phosphate. Reaction R05338. No gene is listed for this step.
Step 2: D-arabino-Hex-3-ulose 6-phosphate <=> D-Fructose 6-phosphate. Reaction R05339. No gene is listed for this step.
Step 3: D-Fructose 6-phosphate <=> D-Fructose 1,6-bisphosphate. ATP + D-Fructose 6-phosphate <=> ADP + D-Fructose 1,6-bisphosphate (R00756, EC 2.7.1.11). Catalysed by ATP-dependent phosphofructokinase / diphosphate-dependent phosphofructokinase: LTV02_00655.
Step 4: D-Fructose 1,6-bisphosphate <=> D-Glyceraldehyde 3-phosphate. D-Fructose 1,6-bisphosphate <=> Glycerone phosphate + D-Glyceraldehyde 3-phosphate (R01068, EC 4.1.2.13). Catalysed by fructose-bisphosphate aldolase, class II: fbaA (LTV02_33225), LTV02_37070.

[Proline biosynthesis, glutamate => proline (module M00015, partly present)]
Step 1: L-Glutamate => L-Glutamyl 5-phosphate. Reaction R00239. No gene is listed for this step.
Step 2: L-Glutamyl 5-phosphate => L-Glutamate 5-semialdehyde. L-Glutamate 5-semialdehyde + Orthophosphate + NADP+ <=> L-Glutamyl 5-phosphate + NADPH + H+ (R03313, EC 1.2.1.41). Catalysed by glutamate-5-semialdehyde dehydrogenase: LTV02_38760.
Step 3: L-Glutamate 5-semialdehyde => (S)-1-Pyrroline-5-carboxylate. L-Glutamate 5-semialdehyde <=> (S)-1-Pyrroline-5-carboxylate + H2O (R03314). Non-enzymatic.
Step 4: (S)-1-Pyrroline-5-carboxylate => L-Proline. L-Proline + NADP+ <=> (S)-1-Pyrroline-5-carboxylate + NADPH + H+ (R01251, EC 1.5.1.2). Catalysed by pyrroline-5-carboxylate reductase: proC (LTV02_24665).

[Further reactions]
L-Threonine => 2-Oxobutanoate. L-Threonine <=> 2-Oxobutanoate + Ammonia (R00996, EC 4.3.1.19). Catalysed by threonine dehydratase: LTV02_04680, ilvA (LTV02_34850), ilvA (LTV02_35870), LTV02_37975.
L-Methionine => S-Adenosyl-L-methionine. Orthophosphate + Diphosphate + S-Adenosyl-L-methionine <=> ATP + L-Methionine + H2O (R00177, EC 2.5.1.6). Catalysed by S-adenosylmethionine synthetase: metK (LTV02_06765).
L-Arogenate => L-Phenylalanine. L-Arogenate <=> L-Phenylalanine + H2O + CO2 (R00691, EC 4.2.1.51). Catalysed by prephenate dehydratase: pheA.
O-Acetyl-L-serine + Hydrogen sulfide => L-Cysteine. O-Acetyl-L-serine + Hydrogen sulfide <=> L-Cysteine + Acetate (R00897, EC 2.5.1.47). Catalysed by cysteine synthase: LTV02_24530.
L-Serine + L-Homocysteine => L-Cystathionine. L-Serine + L-Homocysteine <=> L-Cystathionine + H2O (R01290, EC 4.2.1.22). Catalysed by cystathionine beta-synthase: LTV02_21945, LTV02_22430, LTV02_29485.
D-Ribose 5-phosphate => 5-Phospho-alpha-D-ribose 1-diphosphate. ATP + D-Ribose 5-phosphate <=> AMP + 5-Phospho-alpha-D-ribose 1-diphosphate (R01049, EC 2.7.6.1). Catalysed by ribose-phosphate pyrophosphokinase: LTV02_22510.
L-Aspartate 4-semialdehyde => L-2,4-Diaminobutanoate. L-Glutamate + L-Aspartate 4-semialdehyde <=> 2-Oxoglutarate + L-2,4-Diaminobutanoate (R06977, EC 2.6.1.76). Catalysed by diaminobutyrate-2-oxoglutarate transaminase: ectB (LTV02_16835), ectB (LTV02_37755).
Pyruvate => Oxaloacetate. ATP + Pyruvate + HCO3- <=> ADP + Orthophosphate + Oxaloacetate (R00344, EC 6.4.1.1). Catalysed by pyruvate carboxylase: LTV02_01100.
3-Methyl-2-oxobutanoic acid => alpha-Isopropylmalate. alpha-Isopropylmalate + CoA <=> Acetyl-CoA + 3-Methyl-2-oxobutanoic acid + H2O (R01213, EC 2.3.3.13). Catalysed by 2-isopropylmalate synthase: leuA (LTV02_30055).
alpha-Isopropylmalate => (2R,3S)-3-Isopropylmalate. (2R,3S)-3-Isopropylmalate <=> alpha-Isopropylmalate (R10170, EC 4.2.1.33). Catalysed by 3-isopropylmalate/(R)-2-methylmalate dehydratase large subunit: leuC; 3-isopropylmalate/(R)-2-methylmalate dehydratase small subunit: leuD.
(2R,3S)-3-Isopropylmalate => 4-Methyl-2-oxopentanoate. (2R,3S)-3-Isopropylmalate + NAD+ <=> 4-Methyl-2-oxopentanoate + CO2 + NADH + H+ (R10052, EC 1.1.1.85). Catalysed by 3-isopropylmalate dehydrogenase: LTV02_00920, LTV02_35325.
L-Aspartate <=> Oxaloacetate. L-Aspartate + 2-Oxoglutarate <=> Oxaloacetate + L-Glutamate (R00355, EC 2.6.1.1). Catalysed by aspartate aminotransferase: LTV02_36710.
L-Aspartate => L-Asparagine. ATP + L-Aspartate + L-Glutamine + H2O <=> AMP + Diphosphate + L-Asparagine + L-Glutamate (R00578, EC 6.3.5.4). Catalysed by asparagine synthase (glutamine-hydrolysing): asnB (LTV02_34080).
L-Glutamate => L-Glutamine. ATP + L-Glutamate + Ammonia <=> ADP + Orthophosphate + L-Glutamine (R00253, EC 6.3.1.2). Catalysed by glutamine synthetase: LTV02_05605, glnA (LTV02_13530), glnA (LTV02_17465), LTV02_17545, glnT (LTV02_31010).
L-Glutamine => L-Glutamate. 2 L-Glutamate + NADP+ <=> L-Glutamine + 2-Oxoglutarate + NADPH + H+ (R00114, EC 1.4.1.13). Catalysed by glutamate synthase (NADPH) large chain: gltB (LTV02_31320); glutamate synthase (NADPH) small chain: LTV02_31315.
Glycine <=> L-Serine. 5,10-Methylenetetrahydrofolate + Glycine + H2O <=> Tetrahydrofolate + L-Serine (R00945, EC 2.1.2.1). Catalysed by glycine hydroxymethyltransferase: LTV02_21700.
L-Serine => Pyruvate. L-Serine <=> Pyruvate + Ammonia (R00220, EC 4.3.1.19). Catalysed by threonine dehydratase: LTV02_04680, ilvA, LTV02_37975.
2-Oxoglutarate <=> L-Glutamate. L-Alanine + 2-Oxoglutarate <=> Pyruvate + L-Glutamate (R00258, EC 2.6.1.2). Catalysed by alanine-synthesizing transaminase: LTV02_04605, LTV02_32960.
(S)-1-Pyrroline-5-carboxylate => L-Proline. L-Proline + NAD+ <=> (S)-1-Pyrroline-5-carboxylate + NADH + H+ (R01248, EC 1.5.1.2). Catalysed by pyrroline-5-carboxylate reductase: proC.
O-Phospho-L-serine => L-Cysteine. O-Phospho-L-serine + Hydrogen sulfide <=> L-Cysteine + Orthophosphate (R07274, EC 2.5.1.47). Catalysed by cysteine synthase: LTV02_24530.
L-Phenylalanine => L-Tyrosine. Tetrahydrobiopterin + L-Phenylalanine + Oxygen <=> Dihydrobiopterin + L-Tyrosine + H2O (R01795, EC 1.14.16.1). Catalysed by phenylalanine-4-hydroxylase: LTV02_26095.
L-Histidinol => L-Histidine. L-Histidinol + 2 NAD+ + H2O <=> L-Histidine + 2 NADH + 2 H+ (R01158, EC 1.1.1.23). Catalysed by histidinol dehydrogenase: hisD.
L-Leucine <=> 4-Methyl-2-oxopentanoate. L-Leucine + 2-Oxoglutarate <=> 4-Methyl-2-oxopentanoate + L-Glutamate (R01090, EC 2.6.1.42). Catalysed by branched-chain amino acid aminotransferase: LTV02_33935.

[Modules complete in this genome]
Valine/isoleucine biosynthesis, pyruvate => valine / 2-oxobutanoate => isoleucine (M00019)
Serine biosynthesis, glycerate-3P => serine (M00020)
Histidine biosynthesis, PRPP => histidine (M00026)
Ornithine biosynthesis, glutamate => ornithine (M00028)
Ectoine biosynthesis, aspartate => ectoine (M00033)
Citrate cycle, first carbon oxidation, oxaloacetate => 2-oxoglutarate (M00010)
Glycolysis, core module involving three-carbon compounds (M00002)
PRPP biosynthesis, ribose-5P => PRPP (M00005)
Pentose phosphate pathway, non-oxidative phase, fructose-6P => ribose-5P (M00007)
Lysine biosynthesis, succinyl-DAP pathway, aspartate => lysine (M00016)
Threonine biosynthesis, aspartate => homoserine => threonine (M00018)
Isoleucine biosynthesis, threonine => 2-oxobutanoate => isoleucine (M00570)
Leucine biosynthesis, 2-oxoisovalerate => 2-oxoisocaproate (M00432)
Arginine biosynthesis, ornithine => arginine (M00844)
